Folate metabolism in Cutibacterium acnes HL110PA1
Subsystem of AGORA2 Cutibacterium acnes HL110PA1, a genome-scale metabolic model of Cutibacterium acnes HL110PA1, version 2.01. It holds 30 reactions and 32 genes.

1. 4-amino-4-deoxychorismate synthase, EC 2.6.1.85
   chorismate + L-glutamine -> 4-amino-4-deoxychorismate + L-glutamate  (cytosol)
   Genes: 765077.3.622_21_22.peg or 765077.3.622_21_22.peg or 765077.3.623_21_22.peg or 765077.3.623_21_22.peg
   MetaNetX MNXR30623

2. 4-aminobenzoate synthase, EC 4.1.3.38
   4-amino-4-deoxychorismate -> 4-Aminobenzoate + H+ + Pyruvate  (cytosol)
   Genes: 765077.3.7.peg
   MetaNetX MNXR467

3. dihydropteroate synthase, EC 2.5.1.15
   2-Amino-4-hydroxy-6-hydroxymethyl-7,8-dihydropteridine + 4-Aminobenzoate -> Dihydropteroate + H2O  (cytosol)
   Genes: (WP_002517047.1 or HMPREF9575_RS05855) or WP_002543391.1
   MetaNetX MNXR1587

4. dihydrofolate synthase, EC 6.3.2.12
   ATP + Dihydropteroate + L-glutamate -> ADP + 7,8-Dihydrofolate + H+ + phosphate  (cytosol)
   Genes: 765077.3.2170_11_19.peg
   MetaNetX MNXR32670

5. dihydrofolate reductase, EC 1.5.1.3
   7,8-Dihydrofolate + NADP+ <-> Folate + NADPH  (cytosol)
   Genes: HMPREF9575_RS07930
   MetaNetX MNXR2269

6. Dihydrofolate Reductase, EC 1.5.1.3
   7,8-Dihydrofolate + H+ + NADPH <-> NADP+ + 5,6,7,8-Tetrahydrofolate  (cytosol)
   Genes: 765077.3.695_12.peg
   Rhea 15012; KEGG R00939; MetaNetX MNXR97401

7. 5-Formyltetrahydrofolate:L-glutamate N-formiminotransferase
   5-formyltetrahydrofolate(2-) + L-glutamate <-> H+ + N-Formyl-L-glutamate + 5,6,7,8-Tetrahydrofolate  (cytosol)
   Genes: HMPREF9575_RS0111665 or WP_002517988.1

8. TetrahydrofolateL-glutamate gamma-ligase (ADP-forming), EC 6.3.2.17
   ATP + L-glutamate + 5,6,7,8-Tetrahydrofolate -> ADP + H+ + phosphate + Tetrahydrofolyl-[Glu](2)  (cytosol)
   Genes: 765077.3.2170_11_19.peg
   MetaNetX MNXR82872

9. Formate-Tetrahydrofolate Ligase, EC 6.3.2.17
   ATP + Formate + 5,6,7,8-Tetrahydrofolate -> 10-Formyltetrahydrofolate + ADP + phosphate  (cytosol)
   Genes: HMPREF9575_RS04750 or WP_032496964.1
   MetaNetX MNXR2319

10. Folylpolyglutamate Synthetase (10Fthf), EC 6.3.2.17
   10-Formyltetrahydrofolate + ATP + 4 L-glutamate -> 10-formyltetrahydrofolate-[Glu](5) + ADP + 3 H2O + H+ + phosphate  (cytosol)
   Genes: HMPREF9575_RS01275 and HMPREF9575_RS01275
   MetaNetX MNXR81305

11. formyltetrahydrofolate deformylase, EC 3.5.1.10
   10-Formyltetrahydrofolate + H2O -> Formate + H+ + 5,6,7,8-Tetrahydrofolate  (cytosol)
   Genes: HMPREF9575_RS07285 or WP_002526455.1
   MetaNetX MNXR2317

12. Glutamate formiminotransferase (EC 2.1.2.5) @ Glutamate formyltransferase
   5-Formiminotetrahydrofolate + L-glutamate <-> N-Formimidoyl-L-glutamate + H+ + 5,6,7,8-Tetrahydrofolate  (cytosol)
   Genes: WP_002517988.1 or HMPREF9575_RS0111665
   MetaNetX MNXR32839

13. Glycine Cleavage System, EC 2.1.2.10
   Glycine + NAD+ + 5,6,7,8-Tetrahydrofolate -> CO2 + 5,10-Methylenetetrahydrofolate + NADH + Ammonium  (cytosol)
   Genes: HMPREF9575_RS07320 or WP_002515979.1
   MetaNetX MNXR83036

14. methylenetetrahydrofolate reductase NADPH2, EC 1.5.1.20
   5-Methyltetrahydrofolate + NADP+ <-> 2 H+ + 5,10-Methylenetetrahydrofolate + NADPH  (cytosol)
   Genes: HMPREF9575_RS0111745
   MetaNetX MNXR3645

15. Methylenetetrahydrofolate Dehydrogenase (NADP), EC 1.5.1.5
   5,10-Methylenetetrahydrofolate + NADP+ <-> 5,10-Methenyltetrahydrofolate + NADPH  (cytosol)
   Genes: HMPREF9575_RS07300 and HMPREF9575_RS07300
   Rhea 22815; KEGG R01220; MetaNetX MNXR101749

16. aminomethyltransferase
   5-formyltetrahydrofolate(2-) + H+ <-> H2O + 5,10-Methenyltetrahydrofolate  (cytosol)
   Genes: WP_002515979.1 or HMPREF9575_RS07320
   MetaNetX MNXR2272

17. Methenyltetrahydrofolate Cyclohydrolase, EC 3.5.4.9
   H2O + 5,10-Methenyltetrahydrofolate <-> 10-Formyltetrahydrofolate + H+  (cytosol)
   Genes: (HMPREF9575_RS04750 or WP_032496964.1) or (HMPREF9575_RS07300 and HMPREF9575_RS07300)
   Rhea 23703; KEGG R01655; MetaNetX MNXR101748

18. rxn03005
   N2-Formyl-N1-(5-phospho-D-ribosyl)glycinamide + 2 H+ + 5,6,7,8-Tetrahydrofolate <-> N1-(5-Phospho-D-ribosyl)glycinamide + H2O + 5,10-Methenyltetrahydrofolate  (cytosol)
   Genes: WP_002515979.1 or HMPREF9575_RS07320

19. dihydropteroate synthase, EC 2.5.1.15
   2-Amino-4-hydroxy-6-hydroxymethyl-7,8-dihydropteridine diphosphate + 4-Aminobenzoate -> Dihydropteroate + Diphosphate  (cytosol)
   Genes: 765077.3.1163.peg
   MetaNetX MNXR69004

20. alkaline phosphatase (Dihydroneopterin), EC 3.1.3.1
   7,8-dihydroneopterin 3-triphosphate(4-) + 3 H2O -> Dihydroneopterin + 2 H+ + 3 phosphate  (cytosol)
   Genes: WP_002515940.1 or WP_002515873.1 or WP_002515785.1 or WP_002524882.1
   MetaNetX MNXR603

21. dihydroneopterin aldolase, EC 4.1.2.25
   Dihydroneopterin -> 2-Amino-4-hydroxy-6-hydroxymethyl-7,8-dihydropteridine + glycolaldehyde  (cytosol)
   Genes: 765077.3.1162_7.peg
   MetaNetX MNXR1567

22. 2-amino-4-hydroxy-6-hydroxymethyldihydropteridine diphosphokinase, EC 2.7.6.3
   2-Amino-4-hydroxy-6-hydroxymethyl-7,8-dihydropteridine + ATP -> 2-Amino-4-hydroxy-6-hydroxymethyl-7,8-dihydropteridine diphosphate + AMP + H+  (cytosol)
   Genes: 765077.3.1161.peg
   MetaNetX MNXR55638

23. Meso-diaminopimelate D-dehydrogenase, EC 1.4.1.16
   meso-2,6-Diaminoheptanedioate + H2O + NADP+ <-> H+ + L-2-Amino-6-oxopimelate + NADPH + Ammonium  (cytosol)
   Genes: 765077.3.1730.peg
   MetaNetX MNXR93769

24. Dihydroneopterin triphosphate pyrophosphatase, EC 3.6.1.-
   7,8-dihydroneopterin 3-triphosphate(4-) + H2O -> Dihydroneopterin monophosphate + H+ + Diphosphate  (cytosol)
   MetaNetX MNXR1717

25. Dihydroneopterin monophosphate dephosphorylase, EC 3.6.1.-
   Dihydroneopterin monophosphate + H2O -> Dihydroneopterin + phosphate  (cytosol)
   MetaNetX MNXR1716

26. 5-Formethyltetrahydrofolate Cyclo-Ligase, EC 6.3.3.2
   5-formyltetrahydrofolate(2-) + ATP -> ADP + 5,10-Methenyltetrahydrofolate + phosphate  (cytosol)
   Genes: (WP_002517401.1 or HMPREF9575_RS06865) or HMPREF9575_RS10775
   Rhea 10491; KEGG R02301; MetaNetX MNXR99668

27. GTP 7, 8-8, 9-Dihydrolase, EC 3.5.4.16
   GTP + H2O -> Formamidopyrimidine nucleoside triphosphate  (cytosol)
   Genes: HMPREF9575_RS05820
   MetaNetX MNXR2834

28. Formamidopyrimidine Nucleoside Triphosphate 7, 8-8, 9-Dihydrolase, EC 3.5.4.16
   Formamidopyrimidine nucleoside triphosphate + H2O -> 2,5-Diaminopyrimidine nucleoside triphosphate + Formate + H+  (cytosol)
   Genes: HMPREF9575_RS05820
   MetaNetX MNXR85297

29. GTP 7, 8-8, 9-Dihydrolase, EC 3.5.4.16
   2,5-Diaminopyrimidine nucleoside triphosphate -> 2,5-Diamino-6-(5-triphosphoryl-3,4-trihydroxy-2-oxopentyl)- amino-4-oxopyrimidine  (cytosol)
   Genes: HMPREF9575_RS05820
   MetaNetX MNXR74388

30. 2-Amino-4-Hydroxy-6- (Erythro-1, 2, 3-Trihydroxypropyl) Dihydropteridine Triphosphate 7, 8-8, 9-Dihydrolase, EC 3.5.4.16
   7,8-dihydroneopterin 3-triphosphate(4-) + H2O -> 2,5-Diamino-6-(5-triphosphoryl-3,4-trihydroxy-2-oxopentyl)- amino-4-oxopyrimidine  (cytosol)
   Genes: HMPREF9575_RS05820
   MetaNetX MNXR74304